One subsystem of iCN718 strain model 470.1295, a genome-scale metabolic model of Acinetobacter baumannii strain 470.1295: 3 reactions and 3 genes.

- Fumarate [extracellular space] + H+ [extracellular space] → Fumarate [cytosol] + H+ [cytosol]. Fumarate reversible transport via symport, encoded by ABAYE2858.
- Fumarate [extracellular space] + 2 H+ [extracellular space] → Fumarate [cytosol] + 2 H+ [cytosol]. Fumarate transport via proton symport (2 H), encoded by ABAYE1360 or ABAYE1202.
- Fumarate [extracellular space] + Succinate [cytosol] → Fumarate [cytosol] + Succinate [extracellular space]. Succinate:fumarate antiporter, no gene assigned.

Genes: ABAYE2858, ABAYE1360, ABAYE1202

Subsystem: FUM transport